One subsystem of Generated by homology with MetaCyc database (JunGeng/Microbiota-D3), a genome-scale metabolic model of Roseburia hominis: 3 reactions and 3 genes.

- ATP + L-glutamate → ADP + gamma-L-glutamyl 5-phosphate in the system. glutamate 5-kinase;gamma-glutamyl kinase (EC 2.7.2.11), encoded by WP_014079817.1. Rhea 14878; KEGG R00239.
- gamma-L-glutamyl 5-phosphate + NADPH + H+ → L-glutamate-5-semialdehyde + NADP+ + phosphate in the system. glutamate-5-semialdehyde dehydrogenase;gamma-glutamyl phosphate reductase (EC 1.2.1.41), encoded by WP_014079814.1. Rhea 19543; KEGG R03313.
- (S)-1-pyrroline-5-carboxylate + NADH-P-OR-NOP + 2 H+ → NAD(P)+ + L-proline in the system. pyrroline-5-carboxylate reductase;PCA reductase (EC 1.5.1.2), encoded by WP_014080497.1. Rhea 14107; KEGG R01248, R01251.

Subsystem: L-proline biosynthesis III